Nicotinate and nicotinamide metabolism in an organism or community that the file does not name
Subsystem of Lactobacillus_SEED_model (SizheQiu/MetaStLbCom), a genome-scale metabolic model of an organism or community that the file does not name. It holds 10 reactions and 8 genes.
The model file names no subsystems; reactions are grouped by the subsystem or pathway that their identifiers have in BiGG, VMH, KEGG or MetaCyc, so a group may be only a fragment of its pathway.

reaction | equation | compartment | EC | gene rule | PMID
Nicotinamide amidohydrolase | H2O + Nicotinamide -> NH3 + Niacin | cytosol_0 | 3.5.1.19, 3.5.1.4 | s1_NODE_1_length_413400_cov_11.140718_437 | -
Nicotinate D ribonucleotide diphosphate phosphoribosyltransferase | PPi + Nicotinate ribonucleotide <-> PRPP + Niacin | cytosol_0 | 2.4.2.11 | s3_NODE_8_length_55641_cov_11.217659_2 | -
Nicotinate nucleotide pyrophosphate phosphoribosyltransferase carboxylating | H+ + PRPP + Quinolinate -> CO2 + PPi + Nicotinate ribonucleotide | cytosol_0 | 2.4.2.19 | s1_NODE_2_length_151384_cov_13.408719_122 | -
Nicotinate D-ribonucleotide phosphohydrolase | H2O + Nicotinate ribonucleotide -> Phosphate + Nicotinate D-ribonucleoside | cytosol_0 | 3.1.3.5 | s1_NODE_4_length_120958_cov_10.591276_81 | -
ATP:nicotinamide-nucleotide adenylyltransferase | ATP + Nicotinate ribonucleotide <-> PPi + Deamido-NAD | cytosol_0 | 2.7.7.1, 2.7.7.18 | s1_NODE_17_length_27893_cov_10.053962_17 or s1_NODE_17_length_27893_cov_10.053962_17 | -
deamido NAD plus ammonia ligase AMP forming | ATP + NH3 + Deamido-NAD -> NAD + PPi + AMP + 2 H+ | cytosol_0 | 6.3.1.5, 6.3.5.1 | s1_NODE_1_length_413400_cov_11.140718_320 | -
ATP:NAD+ 2'-phosphotransferase | ATP + NAD <-> NADP + ADP + H+ | cytosol_0 | 2.7.1.23 | s1_NODE_1_length_413400_cov_11.140718_206 | -
Nicotinamide ribonucleotide phosphohydrolase | H2O + Nicotinamide ribonucleotide -> Phosphate + N-Ribosylnicotinamide | cytosol_0 | 3.1.3.5 | s1_NODE_4_length_120958_cov_10.591276_81 | -
ATP:N-ribosylnicotinamide 5'-phosphotransferase | ATP + N-Ribosylnicotinamide <-> ADP + H+ + Nicotinamide ribonucleotide | cytosol_0 | 2.7.1.22 | s1_NODE_8_length_62142_cov_9.825473_4 | -
ATP:nicotinamide-nucleotide adenylyltransferase | ATP + Nicotinamide ribonucleotide <-> NAD + PPi | cytosol_0 | 2.7.7.1, 2.7.7.18 | s1_NODE_17_length_27893_cov_10.053962_17 | -